AGORA2 Salmonella enterica subsp enterica serovar Newport str CVM 22425: Glycerophospholipid metabolism (part 2 of 2)
Organism: Salmonella enterica subsp enterica serovar Newport str CVM 22425
204 reactions and 64 genes.

104. isotetradecanoyl-glycerol-3-phosphate O-acyltransferase (G3PATI14), EC 2.3.1.15
   Glycerol 3-phosphate + H+ + fa1coa,Iso-C14:0 CoA Isotetradecanoyl-CoA => 1-isotetradecanoyl-sn-glycerol 3-phosphate (12-methyl-tridecanoyl, iso-C14) + CoA  (cytosol)
   Genes: (SEEN425_RS21800 or WP_001272784.1) or (SEEN425_RS05640 and SEEN425_RS16360)
   MetaNetX MNXR28664

105. isotetradecanoyl-1-acylglycerol-3-phosphate O-acyltransferase (ACOAAGPATI14), EC 2.3.1.51
   1-isotetradecanoyl-sn-glycerol 3-phosphate (12-methyl-tridecanoyl, iso-C14) + fa1coa,Iso-C14:0 CoA Isotetradecanoyl-CoA => CoA + H+ + 1,2-diisotetradecanoyl-sn-glycerol 3-phosphate (12-methyl-tridecanoyl, iso-C14)  (cytosol)
   Genes: SEEN425_RS16180 or WP_000965730.1
   MetaNetX MNXR28673

106. isotetradecanoyl-phosphatidate cytidylyltransferase (DASYNI14), EC 2.7.7.41
   CTP + H+ + 1,2-diisotetradecanoyl-sn-glycerol 3-phosphate (12-methyl-tridecanoyl, iso-C14) => CDP-1,2-diisotetradecanoylglycerol (12-methyl-tridecanoyl, iso-C14) + Diphosphate  (cytosol)
   Genes: WP_000922422.1 or SEEN425_RS24900
   MetaNetX MNXR80503

107. isotetradecanoyl-CDPdiacylglycerolsn-glycerol-3-phosphate 3-phosphatidyltransferase (PGSAI14), EC 2.7.8.5
   CDP-1,2-diisotetradecanoylglycerol (12-methyl-tridecanoyl, iso-C14) + Glycerol 3-phosphate => CMP + H+ + Phosphatidylglycerophosphate (12-methyltridecanoyl, iso-C14)  (cytosol)
   Genes: SEEN425_RS09760 or WP_001160192.1
   MetaNetX MNXR28718

108. isotetradecanoyl-Phosphatidylglycerophosphate phosphohydrolase (PGPPI14), EC 3.1.3.27
   H2O + Phosphatidylglycerophosphate (12-methyltridecanoyl, iso-C14) => Phosphatidylglycerol (12-methyltridecanoyl, iso-C14) + phosphate  (cytosol)
   Genes: (SEEN425_RS01090 or WP_000154066.1) or (SEEN425_RS08425 or WP_000948651.1)
   MetaNetX MNXR28724

109. isotetradecanoyl-CDPdiacylglycerol-serine O-phosphatidyltransferase (PSSAI14), EC 2.7.8.8
   CDP-1,2-diisotetradecanoylglycerol (12-methyl-tridecanoyl, iso-C14) + L-serine => CMP + H+ + Phosphatidylserine (12-methyl-tridecanoyl, iso-C14)  (cytosol)
   Genes: SEEN425_RS13605
   MetaNetX MNXR28685

110. isotetradecanoyl-phosphatidylserine decarboxylase (PSDI14), EC 4.1.1.65
   H+ + Phosphatidylserine (12-methyl-tridecanoyl, iso-C14) => CO2 + Phosphatidylethanolamine (12-methyl-tridecanoyl, iso-C14)  (cytosol)
   Genes: SEEN425_RS22455
   MetaNetX MNXR28691

111. isopentadecanoyl-glycerol-3-phosphate O-acyltransferase (G3PATI15), EC 2.3.1.15
   Glycerol 3-phosphate + H+ + fa3coa,Iso-C15:0 CoA Isopentadecanoyl-CoA => 1-isopentadecanoyl-sn-glycerol 3-phosphate (13-methyl-tetradecanoyl, iso-C15) + CoA  (cytosol)
   Genes: (WP_001272784.1 or SEEN425_RS21800) or (SEEN425_RS05640 and SEEN425_RS16360)
   MetaNetX MNXR28665

112. isopentadecanoyl-1-acylglycerol-3-phosphate O-acyltransferase (ACOAAGPATI15), EC 2.3.1.51
   1-isopentadecanoyl-sn-glycerol 3-phosphate (13-methyl-tetradecanoyl, iso-C15) + fa3coa,Iso-C15:0 CoA Isopentadecanoyl-CoA => CoA + H+ + 1,2-diisopentadecanoyl-sn-glycerol 3-phosphate (13-methyl-tetradecanoyl, iso-C15)  (cytosol)
   Genes: WP_000965730.1 or SEEN425_RS16180
   MetaNetX MNXR28674

113. isopentadecanoyl-phosphatidate cytidylyltransferase (DASYNI15), EC 2.7.7.41
   CTP + H+ + 1,2-diisopentadecanoyl-sn-glycerol 3-phosphate (13-methyl-tetradecanoyl, iso-C15) => CDP-1,2-diisopentadecanoylglycerol (13-methyl-tetradecanoyl, iso-C15) + Diphosphate  (cytosol)
   Genes: WP_000922422.1 or SEEN425_RS24900
   MetaNetX MNXR80504

114. isopentadecanoyl-CDPdiacylglycerolsn-glycerol-3-phosphate 3-phosphatidyltransferase (PGSAI15), EC 2.7.8.5
   CDP-1,2-diisopentadecanoylglycerol (13-methyl-tetradecanoyl, iso-C15) + Glycerol 3-phosphate => CMP + H+ + Phosphatidylglycerophosphate (13-methyltetradecanoyl, iso-C15)  (cytosol)
   Genes: SEEN425_RS09760 or WP_001160192.1
   MetaNetX MNXR28719

115. isopentadecanoyl-Phosphatidylglycerophosphate phosphohydrolase (PGPPI15), EC 3.1.3.27
   H2O + Phosphatidylglycerophosphate (13-methyltetradecanoyl, iso-C15) => Phosphatidylglycerol (13-methyltetradecanoyl, iso-C15) + phosphate  (cytosol)
   Genes: (SEEN425_RS01090 or WP_000154066.1) or (SEEN425_RS08425 or WP_000948651.1)
   MetaNetX MNXR28725

116. isopentadecanoyl-CDPdiacylglycerol-serine O-phosphatidyltransferase (PSSAI15), EC 2.7.8.8
   CDP-1,2-diisopentadecanoylglycerol (13-methyl-tetradecanoyl, iso-C15) + L-serine => CMP + H+ + Phosphatidylserine (13-methyl-tetradecanoyl, iso-C15)  (cytosol)
   Genes: SEEN425_RS13605
   MetaNetX MNXR28686

117. isopentadecanoyl-phosphatidylserine decarboxylase (PSDI15), EC 4.1.1.65
   H+ + Phosphatidylserine (13-methyl-tetradecanoyl, iso-C15) => CO2 + Phosphatidylethanolamine (13-methyl-tetradecanoyl, iso-C15)  (cytosol)
   Genes: SEEN425_RS22455
   MetaNetX MNXR28692

118. isohexadecanoyl-glycerol-3-phosphate O-acyltransferase (G3PATI16), EC 2.3.1.15
   Glycerol 3-phosphate + H+ + fa6coa,Iso-C16:0 CoA Isohexadecanoyl-CoA => 1-isohexadecanoyl-sn-glycerol 3-phosphate (14-methyl-pentadecanoyl, iso-C16) + CoA  (cytosol)
   Genes: (WP_001272784.1 or SEEN425_RS21800) or (SEEN425_RS05640 and SEEN425_RS16360)
   MetaNetX MNXR28667

119. isohexadecanoyl-1-acylglycerol-3-phosphate O-acyltransferase (ACOAAGPATI16), EC 2.3.1.51
   1-isohexadecanoyl-sn-glycerol 3-phosphate (14-methyl-pentadecanoyl, iso-C16) + fa6coa,Iso-C16:0 CoA Isohexadecanoyl-CoA => CoA + H+ + 1,2-diisohexadecanoyl-sn-glycerol 3-phosphate (14-methyl-pentadecanoyl, iso-C16)  (cytosol)
   Genes: WP_000965730.1 or SEEN425_RS16180
   MetaNetX MNXR28676

120. isohexadecanoyl-phosphatidate cytidylyltransferase (DASYNI16), EC 2.7.7.41
   CTP + H+ + 1,2-diisohexadecanoyl-sn-glycerol 3-phosphate (14-methyl-pentadecanoyl, iso-C16) => CDP-1,2-diisohexadecanoylglycerol (14-methyl-pentadecanoyl, iso-C16) + Diphosphate  (cytosol)
   Genes: WP_000922422.1 or SEEN425_RS24900
   MetaNetX MNXR80506

121. isohexadecanoyl-CDPdiacylglycerolsn-glycerol-3-phosphate 3-phosphatidyltransferase (PGSAI16), EC 2.7.8.5
   CDP-1,2-diisohexadecanoylglycerol (14-methyl-pentadecanoyl, iso-C16) + Glycerol 3-phosphate => CMP + H+ + Phosphatidylglycerophosphate (14-methylpentadecanoyl, iso-C16)  (cytosol)
   Genes: SEEN425_RS09760 or WP_001160192.1
   MetaNetX MNXR28721

122. isohexadecanoyl-Phosphatidylglycerophosphate phosphohydrolase (PGPPI16), EC 3.1.3.27
   H2O + Phosphatidylglycerophosphate (14-methylpentadecanoyl, iso-C16) => Phosphatidylglycerol (14-methylpentadecanoyl, iso-C16) + phosphate  (cytosol)
   Genes: (WP_000154066.1 or SEEN425_RS01090) or (WP_000948651.1 or SEEN425_RS08425)
   MetaNetX MNXR28727

123. isohexadecanoyl-CDPdiacylglycerol-serine O-phosphatidyltransferase (PSSAI16), EC 2.7.8.8
   CDP-1,2-diisohexadecanoylglycerol (14-methyl-pentadecanoyl, iso-C16) + L-serine => CMP + H+ + Phosphatidylserine (14-methyl-pentadecanoyl, iso-C16)  (cytosol)
   Genes: SEEN425_RS13605
   MetaNetX MNXR28688

124. isohexadecanoyl-phosphatidylserine decarboxylase (PSDI16), EC 4.1.1.65
   H+ + Phosphatidylserine (14-methyl-pentadecanoyl, iso-C16) => CO2 + Phosphatidylethanolamine (14-methyl-pentadecanoyl, iso-C16)  (cytosol)
   Genes: SEEN425_RS22455
   MetaNetX MNXR28694

125. isoheptadecanoyl-glycerol-3-phosphate O-acyltransferase (G3PATI17), EC 2.3.1.15
   Glycerol 3-phosphate + fa11coa, Iso-C17:0 CoA Isoheptadecanoyl-CoA => 1-isoheptadecanoyl-sn-glycerol 3-phosphate (15-methyl-hexadecanoyl, iso-C17) + CoA  (cytosol)
   Genes: (WP_001272784.1 or SEEN425_RS21800) or (SEEN425_RS05640 and SEEN425_RS16360)
   MetaNetX MNXR28662

126. isoheptadecanoyl-1-acylglycerol-3-phosphate O-acyltransferase (ACOAAGPATI17), EC 2.3.1.51
   1-isoheptadecanoyl-sn-glycerol 3-phosphate (15-methyl-hexadecanoyl, iso-C17) + fa11coa, Iso-C17:0 CoA Isoheptadecanoyl-CoA => CoA + 1,2-diisoheptadecanoyl-sn-glycerol 3-phosphate (15-methyl-hexadecanoyl, iso-C17)  (cytosol)
   Genes: WP_000965730.1 or SEEN425_RS16180
   MetaNetX MNXR28672

127. isoheptadecanoyl-phosphatidate cytidylyltransferase (DASYNI17), EC 2.7.7.41
   CTP + H+ + 1,2-diisoheptadecanoyl-sn-glycerol 3-phosphate (15-methyl-hexadecanoyl, iso-C17) => CDP-1,2-diisoheptadecanoylglycerol (15-methyl-hexadecanoyl, iso-C17) + Diphosphate  (cytosol)
   Genes: SEEN425_RS24900 or WP_000922422.1
   MetaNetX MNXR80501

128. isoheptadecanoyl-CDPdiacylglycerolsn-glycerol-3-phosphate 3-phosphatidyltransferase (PGSAI17), EC 2.7.8.5
   CDP-1,2-diisoheptadecanoylglycerol (15-methyl-hexadecanoyl, iso-C17) + Glycerol 3-phosphate => CMP + H+ + Phosphatidylglycerophosphate (15-methyl-hexadecanoyl, iso-C17)  (cytosol)
   Genes: SEEN425_RS09760 or WP_001160192.1
   MetaNetX MNXR28716

129. isoheptadecanoyl-Phosphatidylglycerophosphate phosphohydrolase (PGPPI17), EC 3.1.3.27
   H2O + Phosphatidylglycerophosphate (15-methyl-hexadecanoyl, iso-C17) => Phosphatidylglycerol (15-methyl-hexadecanoyl, iso-C17) + phosphate  (cytosol)
   Genes: (SEEN425_RS01090 or WP_000154066.1) or (WP_000948651.1 or SEEN425_RS08425)
   MetaNetX MNXR28722

130. isoheptadecanoyl-CDPdiacylglycerol-serine O-phosphatidyltransferase (PSSAI17), EC 2.7.8.8
   CDP-1,2-diisoheptadecanoylglycerol (15-methyl-hexadecanoyl, iso-C17) + L-serine => CMP + H+ + Phosphatidylserine (15-methyl-hexadecanoyl, iso-C17)  (cytosol)
   Genes: SEEN425_RS13605
   MetaNetX MNXR28683

131. isoheptadecanoyl-phosphatidylserine decarboxylase (PSDI17), EC 4.1.1.65
   H+ + Phosphatidylserine (15-methyl-hexadecanoyl, iso-C17) => CO2 + Phosphatidylethanolamine (15-methyl-hexadecanoyl, iso-C17)  (cytosol)
   Genes: SEEN425_RS22455
   MetaNetX MNXR28689

132. Glycerol-3-Phosphate Dehydrogenase (NAD) (G3PD1), EC 1.1.1.94
   Glycerol 3-phosphate + NAD+ <=> Dihydroxyacetone phosphate + H+ + NADH  (cytosol)
   Genes: SEEN425_RS18865 or SEEN425_RS18865
   MetaNetX MNXR2438

133. Acyl-CoA:glycerone-phosphate O-acyltransferase (GPOAT)
   Acyl coenzyme A + Dihydroxyacetone phosphate <=> 1-acylglycerone 3-phosphate(2-) + CoA + H+  (cytosol)
   Genes: WP_001122767.1 or SEEN425_RS21520

134. glycerol-3-phosphate dehydrogenase (NADP) (G3PD2), EC 1.1.1.94
   Glycerol 3-phosphate + NADP+ => Dihydroxyacetone phosphate + H+ + NADPH  (cytosol)
   Genes: SEEN425_RS18865 or SEEN425_RS18865
   Rhea 11099; KEGG R00844; MetaNetX MNXR99877

135. glycerol-3-phosphate dehydrogenase (ubiquinone-8) (G3PD5), EC 1.1.99.5
   Glycerol 3-phosphate + Ubiquinone-8 => Dihydroxyacetone phosphate + Ubiquinol-8  (cytosol)
   Genes: WP_000448180.1
   MetaNetX MNXR69074

136. glycerol-3-phosphate dehydrogenase (menaquinone-8) (G3PD6), EC 1.1.99.5
   Glycerol 3-phosphate + Menaquinone 8 => Dihydroxyacetone phosphate + Menaquinol 8  (cytosol)
   Genes: SEEN425_RS17955 or ((SEEN425_RS11585 or WP_000667146.1) and (WP_000857296.1 or SEEN425_RS11580))
   MetaNetX MNXR26706

137. glycerol-3-phosphate dehydrogenase (demethylmenaquinone-8) (G3PD7), EC 1.1.99.5
   2-Demethylmenaquinone 8 + Glycerol 3-phosphate => 2-Demethylmenaquinol 8 + Dihydroxyacetone phosphate  (cytosol)
   Genes: SEEN425_RS17955 or ((WP_000667146.1 or SEEN425_RS11585) and (WP_000857296.1 or SEEN425_RS11580))
   MetaNetX MNXR69075

138. glycerol 3 phosphate dehydrogenase FAD irreversible (G3PD8i)
   FAD + Glycerol 3-phosphate => Dihydroxyacetone phosphate + FADH2  (cytosol)
   Genes: (WP_000667146.1 or SEEN425_RS11585) or SEEN425_RS17955 or (SEEN425_RS11580 or WP_000857296.1) or WP_000448180.1

139. Glycerophosphodiester glycerophosphohydrolase (GPDGPH)
   Glycerophosphodiester + H2O <=> Glycerol 3-phosphate + H+ + alcohol  (cytosol)
   Genes: WP_000858952.1 or WP_000073547.1

140. Phosphatidylserine syntase (n-C14:0) (PSSA140), EC 2.7.8.8
   CDP-1,2-ditetradecanoylglycerol + L-serine => CMP + H+ + phosphatidylserine (ditetradecanoyl, n-C14:0)  (cytosol)
   Genes: SEEN425_RS13605
   MetaNetX MNXR69813

141. Phosphatidylserine decarboxylase (n-C14:0) (PSD140), EC 4.1.1.65
   H+ + phosphatidylserine (ditetradecanoyl, n-C14:0) => CO2 + phosphatidylethanolamine (ditetradecanoyl, n-C14:0)  (cytosol)
   Genes: SEEN425_RS22455
   MetaNetX MNXR69802

142. N-Acyl-L-amino-acid amidohydrolase (ALAAH)
   N-Acyl-L-amino acid + H2O <=> R total + H+ + L-2-Amino acid  (cytosol)
   Genes: WP_001277825.1

143. 6-carboxyhexanoate-CoA ligase (CHCOAL), EC 6.2.1.14
   ATP + CoA + Pimelate => AMP + Pimeloyl-CoA + Diphosphate  (cytosol)
   MetaNetX MNXR1141

144. diacylglycerol kinase (n-C12:0) (DAGK120), EC 2.7.1.107
   1,2-Diacyl-sn-glycerol (didodecanoyl, n-C12:0) + ATP => ADP + H+ + 1,2-didodecanoyl-sn-glycerol 3-phosphate  (cytosol)
   Genes: WP_000002900.1 or SEEN425_RS21805
   MetaNetX MNXR94179

145. diacylglycerol kinase (n-C14:0) (DAGK140), EC 2.7.1.107
   1,2-Diacyl-sn-glycerol (ditetradecanoyl, n-C14:0) + ATP => ADP + H+ + 1,2-ditetradecanoyl-sn-glycerol 3-phosphate  (cytosol)
   Genes: WP_000002900.1 or SEEN425_RS21805
   MetaNetX MNXR94180

146. diacylglycerol kinase (n-C14:1) (DAGK141), EC 2.7.1.107
   1,2-Diacyl-sn-glycerol (ditetradec-7-enoyl, n-C14:1) + ATP => ADP + H+ + 1,2-ditetradec-7-enoyl-sn-glycerol 3-phosphate  (cytosol)
   Genes: WP_000002900.1 or SEEN425_RS21805
   MetaNetX MNXR94181

147. diacylglycerol kinase (n-C16:0) (DAGK160), EC 2.7.1.107
   1,2-Diacyl-sn-glycerol (dihexadecanoyl, n-C16:0) + ATP => ADP + H+ + 1,2-dihexadecanoyl-sn-glycerol 3-phosphate  (cytosol)
   Genes: SEEN425_RS21805 or WP_000002900.1
   MetaNetX MNXR82117

148. diacylglycerol kinase (n-C16:1) (DAGK161), EC 2.7.1.107
   1,2-Diacyl-sn-glycerol (dihexadec-9-enoyl, n-C16:1) + ATP => ADP + H+ + 1,2-dihexadec-9-enoyl-sn-glycerol 3-phosphate  (cytosol)
   Genes: SEEN425_RS21805 or WP_000002900.1
   MetaNetX MNXR94182

149. diacylglycerol kinase (n-C18:0) (DAGK180), EC 2.7.1.107
   1,2-Diacyl-sn-glycerol (dioctadecanoyl, n-C18:0) + ATP => ADP + H+ + 1,2-dioctadecanoyl-sn-glycerol 3-phosphate  (cytosol)
   Genes: SEEN425_RS21805 or WP_000002900.1
   MetaNetX MNXR94183

150. diacylglycerol kinase (n-C18:1) (DAGK181), EC 2.7.1.107
   1,2-Diacyl-sn-glycerol (dioctadec-11-enoyl, n-C18:1) + ATP => ADP + H+ + 1,2-dioctadec-11-enoyl-sn-glycerol 3-phosphate  (cytosol)
   Genes: WP_000002900.1 or SEEN425_RS21805
   MetaNetX MNXR94184

151. Ethanolamine-Phosphate Cytidylyltransferase (EPCTX), EC 2.7.7.14
   (2-Aminoethyl)phosphonate + CTP + H+ => CMP-2-aminoethylphosphonate + Diphosphate  (cytosol)
   Genes: SEEN425_RS02260

152. Glycerol 1,2-cyclic phosphate 2-glycerophosphohydrolase (GCPGPH)
   Glycerol 1,2-cyclic phosphate + H2O <=> DL-Glyceryl 1-phosphate  (cytosol)
   Genes: WP_000858952.1 or WP_000073547.1

153. Glycerophosphodiester Phosphodiesterase (Glycerophosphocholine) (GPDDA1), EC 3.1.4.2, 3.1.4.46
   sn-Glycero-3-phosphocholine + H2O => Choline + Glycerol 3-phosphate + H+  (cytosol)
   Genes: SEEN425_RS18095 or SEEN425_RS11570 or (WP_000858952.1 or WP_000073547.1)
   Rhea 16064; KEGG R01030; MetaNetX MNXR100410

154. Choline dehydrogenase (NADP) (CHOLDH)
   Choline + NADP+ <=> betaine aldehyde + H+ + NADPH  (cytosol)
   Genes: SEEN425_RS07650 or SEEN425_RS08640 or SEEN425_RS23090 or WP_000864924.1

155. Phosphatidylcholine:Sterol O-Acyltransferase (HMR_0634), EC 2.3.1.43
   cholesterol + Phosphatidylcholine => lysophosphatidylcholine + cholesterol ester  (cytosol)
   Genes: SEEN425_RS03360 or WP_000118945.1
   Rhea 21207; KEGG R02114

156. Lysolecithin 2,3-acylmutase (LPCHOL23AM)
   2-Acyl-Sn-Glycero-3-Phosphocholine <=> lysophosphatidylcholine  (cytosol)
   Genes: SEEN425_RS16780 or WP_000071169.1

157. anteisoheptadecanoyl-Diacylglycerol kinase (IAHDGK), EC 2.7.1.107
   1,2-Dianteisoheptadecanoyl-sn-glycerol + ATP => ADP + H+ + 1,2-dianteisoheptadecanoyl-sn-glycerol 3-phosphate (14-methyl-hexadecanoyl, anteiso-C17)  (cytosol)
   Genes: SEEN425_RS21805 or WP_000002900.1
   MetaNetX MNXR28711

158. anteisopentadecanoyl-Diacylglycerol kinase (IAPDGK), EC 2.7.1.107
   1,2-Dianteisopentadecanoyl-sn-glycerol + ATP => ADP + H+ + 1,2-dianteisopentadecanoyl-sn-glycerol 3-phosphate (12-methyl-tetradecanoyl, anteiso-C15)  (cytosol)
   Genes: SEEN425_RS21805 or WP_000002900.1
   MetaNetX MNXR28714

159. isoheptadecanoyl-Diacylglycerol kinase (IHDGK), EC 2.7.1.107
   1,2-Diisoheptadecanoyl-sn-glycerol + ATP => ADP + H+ + 1,2-diisoheptadecanoyl-sn-glycerol 3-phosphate (15-methyl-hexadecanoyl, iso-C17)  (cytosol)
   Genes: SEEN425_RS21805 or WP_000002900.1
   MetaNetX MNXR28710

160. isohexadecanoyl-Diacylglycerol kinase (IHXDGK), EC 2.7.1.107
   1,2-Diisohexadecanoyl-sn-glycerol + ATP => ADP + H+ + 1,2-diisohexadecanoyl-sn-glycerol 3-phosphate (14-methyl-pentadecanoyl, iso-C16)  (cytosol)
   Genes: SEEN425_RS21805 or WP_000002900.1
   MetaNetX MNXR28715

161. isopentadecanoyl-Diacylglycerol kinase (IPDGK), EC 2.7.1.107
   1,2-Diisopentadecanoyl-sn-glycerol + ATP => ADP + H+ + 1,2-diisopentadecanoyl-sn-glycerol 3-phosphate (13-methyl-tetradecanoyl, iso-C15)  (cytosol)
   Genes: WP_000002900.1 or SEEN425_RS21805
   MetaNetX MNXR28713

162. isotetradecanoyl-Diacylglycerol kinase (ITDGK), EC 2.7.1.107
   1,2-Diisotetradecanoyl-sn-glycerol + ATP => ADP + H+ + 1,2-diisotetradecanoyl-sn-glycerol 3-phosphate (12-methyl-tridecanoyl, iso-C14)  (cytosol)
   Genes: SEEN425_RS21805 or WP_000002900.1
   MetaNetX MNXR28712

163. Lysophospholipase L1 (2-acylglycerophosphoethanolamine, n-C12:0) (LPLIPAL1E120), EC 3.1.1.5
   1-Acyl-sn-glycero-3-phosphoethanolamine (n-C12:0) + H2O => laurate + sn-Glycero-3-phosphoethanolamine + H+  (cytosol)
   Genes: WP_000487685.1 or SEEN425_RS20190
   MetaNetX MNXR94194

164. Glycerophosphodiester phosphodiesterase (Glycerophosphoethanolamine) (GPDDA2), EC 3.1.4.46
   sn-Glycero-3-phosphoethanolamine + H2O => Ethanolamine + Glycerol 3-phosphate + H+  (cytosol)
   Genes: SEEN425_RS18095 or SEEN425_RS11570 or (WP_000858952.1 or WP_000073547.1)
   MetaNetX MNXR2803

165. Lysophospholipase L1 (2-acylglycerophosphoethanolamine, n-C14:0) (LPLIPAL1E140), EC 3.1.1.5
   1-Acyl-sn-glycero-3-phosphoethanolamine (n-C14:0) + H2O => sn-Glycero-3-phosphoethanolamine + H+ + tetradecanoate (n-C14:0)  (cytosol)
   Genes: WP_000487685.1 or SEEN425_RS20190
   MetaNetX MNXR3277

166. Lysophospholipase L1 (2-acylglycerophosphoethanolamine, n-C14:1) (LPLIPAL1E141), EC 3.1.1.5
   1-Acyl-sn-glycero-3-phosphoethanolamine (n-C14:1) + H2O => sn-Glycero-3-phosphoethanolamine + H+ + tetradecenoate (n-C14:1)  (cytosol)
   Genes: WP_000487685.1 or SEEN425_RS20190
   MetaNetX MNXR94195

167. Lysophospholipase L1 (2-acylglycerophosphoethanolamine, n-C16:0) (LPLIPAL1E160), EC 3.1.1.5
   1-Acyl-sn-glycero-3-phosphoethanolamine (n-C16:0) + H2O => sn-Glycero-3-phosphoethanolamine + H+ + Hexadecanoate (n-C16:0)  (cytosol)
   Genes: WP_000487685.1 or SEEN425_RS20190
   MetaNetX MNXR3279

168. Lysophospholipase L1 (2-acylglycerophosphoethanolamine, n-C16:1) (LPLIPAL1E161), EC 3.1.1.5
   1-Acyl-sn-glycero-3-phosphoethanolamine (n-C16:1) + H2O => sn-Glycero-3-phosphoethanolamine + H+ + Hexadecenoate (n-C16:1)  (cytosol)
   Genes: WP_000487685.1 or SEEN425_RS20190
   MetaNetX MNXR94196

169. Lysophospholipase L1 (2-acylglycerophosphoethanolamine, n-C18:0) (LPLIPAL1E180), EC 3.1.1.5
   1-Acyl-sn-glycero-3-phosphoethanolamine (n-C18:0) + H2O => sn-Glycero-3-phosphoethanolamine + H+ + octadecanoate (n-C18:0)  (cytosol)
   Genes: WP_000487685.1 or SEEN425_RS20190
   MetaNetX MNXR80382

170. Lysophospholipase L1 (2-acylglycerophosphoethanolamine, n-C18:1) (LPLIPAL1E181), EC 3.1.1.5
   1-Acyl-sn-glycero-3-phosphoethanolamine (n-C18:1) + H2O => sn-Glycero-3-phosphoethanolamine + H+ + octadecenoate (n-C18:1)  (cytosol)
   Genes: WP_000487685.1 or SEEN425_RS20190
   MetaNetX MNXR80383

171. Lysophospholipase L1 (2-acylglycerophosphoglycerol, n-C12:0) (LPLIPAL1G120), EC 3.1.1.5
   1-Acyl-sn-glycero-3-phosphoglycerol (n-C12:0) + H2O => laurate + Glycerophosphoglycerol + H+  (cytosol)
   Genes: WP_000487685.1 or SEEN425_RS20190
   MetaNetX MNXR94197

172. Glycerophosphodiester phosphodiesterase (Glycerophosphoglycerol) (GPDDA4), EC 3.1.4.46
   Glycerophosphoglycerol + H2O => Glycerol 3-phosphate + Glycerol + H+  (cytosol)
   Genes: SEEN425_RS18095 or SEEN425_RS11570
   MetaNetX MNXR69183

173. Lysophospholipase L1 (2-acylglycerophosphoglycerol, n-C14:0) (LPLIPAL1G140), EC 3.1.1.5
   1-Acyl-sn-glycero-3-phosphoglycerol (n-C14:0) + H2O => Glycerophosphoglycerol + H+ + tetradecanoate (n-C14:0)  (cytosol)
   Genes: WP_000487685.1 or SEEN425_RS20190
   MetaNetX MNXR94198

174. Lysophospholipase L1 (2-acylglycerophosphoglycerol, n-C14:1) (LPLIPAL1G141), EC 3.1.1.5
   1-Acyl-sn-glycero-3-phosphoglycerol (n-C14:1) + H2O => Glycerophosphoglycerol + H+ + tetradecenoate (n-C14:1)  (cytosol)
   Genes: WP_000487685.1 or SEEN425_RS20190
   MetaNetX MNXR94199

175. Lysophospholipase L1 (2-acylglycerophosphoglycerol, n-C16:0) (LPLIPAL1G160), EC 3.1.1.5
   1-Acyl-sn-glycero-3-phosphoglycerol (n-C16:0) + H2O => Glycerophosphoglycerol + H+ + Hexadecanoate (n-C16:0)  (cytosol)
   Genes: WP_000487685.1 or SEEN425_RS20190
   MetaNetX MNXR94200

176. Lysophospholipase L1 (2-acylglycerophosphoglycerol, n-C16:1) (LPLIPAL1G161), EC 3.1.1.5
   1-Acyl-sn-glycero-3-phosphoglycerol (n-C16:1) + H2O => Glycerophosphoglycerol + H+ + Hexadecenoate (n-C16:1)  (cytosol)
   Genes: WP_000487685.1 or SEEN425_RS20190
   MetaNetX MNXR94201

177. Lysophospholipase L1 (2-acylglycerophosphoglycerol, n-C18:0) (LPLIPAL1G180), EC 3.1.1.5
   1-Acyl-sn-glycero-3-phosphoglycerol (n-C18:0) + H2O => Glycerophosphoglycerol + H+ + octadecanoate (n-C18:0)  (cytosol)
   Genes: WP_000487685.1 or SEEN425_RS20190
   MetaNetX MNXR94202

178. Lysophospholipase L1 (2-acylglycerophosphoglycerol, n-C18:1) (LPLIPAL1G181), EC 3.1.1.5
   1-Acyl-sn-glycero-3-phosphoglycerol (n-C18:1) + H2O => Glycerophosphoglycerol + H+ + octadecenoate (n-C18:1)  (cytosol)
   Genes: WP_000487685.1 or SEEN425_RS20190
   MetaNetX MNXR69346

179. Lysophospholipase L2 (2-acylglycerophosphotidate, n-C12:0) (LPLIPAL2A120), EC 3.1.1.5
   2-dodecanoyl-sn-glycerol 3-phosphate + H2O => laurate + Glycerol 3-phosphate + 2 H+  (cytosol)
   Genes: WP_000487685.1 or SEEN425_RS20190
   MetaNetX MNXR69347

180. Lysophospholipase L2 (2-acylglycerophosphotidate, n-C14:0) (LPLIPAL2A140), EC 3.1.1.5
   2-tetradecanoyl-sn-glycerol 3-phosphate + H2O => Glycerol 3-phosphate + 2 H+ + tetradecanoate (n-C14:0)  (cytosol)
   Genes: WP_000487685.1 or SEEN425_RS20190
   MetaNetX MNXR69348

181. Lysophospholipase L2 (2-acylglycerophosphotidate, n-C14:1) (LPLIPAL2A141), EC 3.1.1.5
   2-tetradec-7-enoyl-sn-glycerol 3-phosphate + H2O => Glycerol 3-phosphate + 2 H+ + tetradecenoate (n-C14:1)  (cytosol)
   Genes: WP_000487685.1 or SEEN425_RS20190
   MetaNetX MNXR69349

182. Lysophospholipase L2 (2-acylglycerophosphotidate, n-C16:0) (LPLIPAL2A160), EC 3.1.1.5
   2-hexadecanoyl-sn-glycerol 3-phosphate + H2O => Glycerol 3-phosphate + 2 H+ + Hexadecanoate (n-C16:0)  (cytosol)
   Genes: WP_000487685.1 or SEEN425_RS20190
   MetaNetX MNXR83224

183. Lysophospholipase L2 (2-acylglycerophosphotidate, n-C16:1) (LPLIPAL2A161), EC 3.1.1.5
   2-hexadec-9-enoyl-sn-glycerol 3-phosphate + H2O => Glycerol 3-phosphate + 2 H+ + Hexadecenoate (n-C16:1)  (cytosol)
   Genes: WP_000487685.1 or SEEN425_RS20190
   MetaNetX MNXR80385

184. Lysophospholipase L2 (2-acylglycerophosphotidate, n-C18:0) (LPLIPAL2A180), EC 3.1.1.5
   2-octadecanoyl-sn-glycerol 3-phosphate + H2O => Glycerol 3-phosphate + 2 H+ + octadecanoate (n-C18:0)  (cytosol)
   Genes: WP_000487685.1 or SEEN425_RS20190
   MetaNetX MNXR83225

185. Lysophospholipase L2 (2-acylglycerophosphotidate, n-C18:1) (LPLIPAL2A181), EC 3.1.1.5
   2-octadec-11-enoyl-sn-glycerol 3-phosphate + H2O => Glycerol 3-phosphate + 2 H+ + octadecenoate (n-C18:1)  (cytosol)
   Genes: WP_000487685.1 or SEEN425_RS20190
   MetaNetX MNXR69352

186. Lysophospholipase L2 (2-acylglycerophosphoethanolamine, n-C12:0) (LPLIPAL2E120), EC 3.1.1.5
   2-Acyl-sn-glycero-3-phosphoethanolamine (n-C12:0) + H2O => laurate + sn-Glycero-3-phosphoethanolamine + H+  (cytosol)
   Genes: WP_000487685.1 or SEEN425_RS20190
   MetaNetX MNXR94217

187. Lysophospholipase L2 (2-acylglycerophosphoethanolamine, n-C14:0) (LPLIPAL2E140), EC 3.1.1.5
   2-Acyl-sn-glycero-3-phosphoethanolamine (n-C14:0) + H2O => sn-Glycero-3-phosphoethanolamine + H+ + tetradecanoate (n-C14:0)  (cytosol)
   Genes: WP_000487685.1 or SEEN425_RS20190
   MetaNetX MNXR3312

188. Lysophospholipase L2 (2-acylglycerophosphoethanolamine, n-C14:1) (LPLIPAL2E141), EC 3.1.1.5
   2-Acyl-sn-glycero-3-phosphoethanolamine (n-C14:1) + H2O => sn-Glycero-3-phosphoethanolamine + H+ + tetradecenoate (n-C14:1)  (cytosol)
   Genes: WP_000487685.1 or SEEN425_RS20190
   MetaNetX MNXR94218

189. Lysophospholipase L2 (2-acylglycerophosphoethanolamine, n-C16:0) (LPLIPAL2E160), EC 3.1.1.5
   2-Acyl-sn-glycero-3-phosphoethanolamine (n-C16:0) + H2O => sn-Glycero-3-phosphoethanolamine + H+ + Hexadecanoate (n-C16:0)  (cytosol)
   Genes: WP_000487685.1 or SEEN425_RS20190
   MetaNetX MNXR69370

190. Lysophospholipase L2 (2-acylglycerophosphoethanolamine, n-C16:1) (LPLIPAL2E161), EC 3.1.1.5
   2-Acyl-sn-glycero-3-phosphoethanolamine (n-C16:1) + H2O => sn-Glycero-3-phosphoethanolamine + H+ + Hexadecenoate (n-C16:1)  (cytosol)
   Genes: WP_000487685.1 or SEEN425_RS20190
   MetaNetX MNXR94219

191. Lysophospholipase L2 (2-acylglycerophosphoethanolamine, n-C18:0) (LPLIPAL2E180), EC 3.1.1.5
   2-Acyl-sn-glycero-3-phosphoethanolamine (n-C18:0) + H2O => sn-Glycero-3-phosphoethanolamine + H+ + octadecanoate (n-C18:0)  (cytosol)
   Genes: WP_000487685.1 or SEEN425_RS20190
   MetaNetX MNXR69371

192. Lysophospholipase L2 (2-acylglycerophosphoethanolamine, n-C18:1) (LPLIPAL2E181), EC 3.1.1.5
   2-Acyl-sn-glycero-3-phosphoethanolamine (n-C18:1) + H2O => sn-Glycero-3-phosphoethanolamine + H+ + octadecenoate (n-C18:1)  (cytosol)
   Genes: WP_000487685.1 or SEEN425_RS20190
   MetaNetX MNXR94220

193. Lysophospholipase L2 (2-acylglycerophosphoglycerol, n-C12:0) (LPLIPAL2G120), EC 3.1.1.5
   2-Acyl-sn-glycero-3-phosphoglycerol (n-C12:0) + H2O => laurate + Glycerophosphoglycerol + H+  (cytosol)
   Genes: WP_000487685.1 or SEEN425_RS20190
   MetaNetX MNXR94221

194. Lysophospholipase L2 (2-acylglycerophosphoglycerol, n-C14:0) (LPLIPAL2G140), EC 3.1.1.5
   2-Acyl-sn-glycero-3-phosphoglycerol (n-C14:0) + H2O => Glycerophosphoglycerol + H+ + tetradecanoate (n-C14:0)  (cytosol)
   Genes: WP_000487685.1 or SEEN425_RS20190
   MetaNetX MNXR94222

195. Lysophospholipase L2 (2-acylglycerophosphoglycerol, n-C14:1) (LPLIPAL2G141), EC 3.1.1.5
   2-Acyl-sn-glycero-3-phosphoglycerol (n-C14:1) + H2O => Glycerophosphoglycerol + H+ + tetradecenoate (n-C14:1)  (cytosol)
   Genes: WP_000487685.1 or SEEN425_RS20190
   MetaNetX MNXR94223

196. Lysophospholipase L2 (2-acylglycerophosphoglycerol, n-C16:0) (LPLIPAL2G160), EC 3.1.1.5
   2-Acyl-sn-glycero-3-phosphoglycerol (n-C16:0) + H2O => Glycerophosphoglycerol + H+ + Hexadecanoate (n-C16:0)  (cytosol)
   Genes: WP_000487685.1 or SEEN425_RS20190
   MetaNetX MNXR94224

197. Lysophospholipase L2 (2-acylglycerophosphoglycerol, n-C16:1) (LPLIPAL2G161), EC 3.1.1.5
   2-Acyl-sn-glycero-3-phosphoglycerol (n-C16:1) + H2O => Glycerophosphoglycerol + H+ + Hexadecenoate (n-C16:1)  (cytosol)
   Genes: WP_000487685.1 or SEEN425_RS20190
   MetaNetX MNXR94225

198. Lysophospholipase L2 (2-acylglycerophosphoglycerol, n-C18:0) (LPLIPAL2G180), EC 3.1.1.5
   2-Acyl-sn-glycero-3-phosphoglycerol (n-C18:0) + H2O => Glycerophosphoglycerol + H+ + octadecanoate (n-C18:0)  (cytosol)
   Genes: WP_000487685.1 or SEEN425_RS20190
   MetaNetX MNXR94226

199. Lysophospholipase L2 (2-acylglycerophosphoglycerol, n-C18:1) (LPLIPAL2G181), EC 3.1.1.5
   2-Acyl-sn-glycero-3-phosphoglycerol (n-C18:1) + H2O => Glycerophosphoglycerol + H+ + octadecenoate (n-C18:1)  (cytosol)
   Genes: WP_000487685.1 or SEEN425_RS20190
   MetaNetX MNXR94227

200. Serine-phosphoethanolamine ethanolaminephosphohydrolase (SERPEAPH)
   H2O + Serine phosphoethanolamine <=> O-phosphonatoethanaminium(1-) + H+ + L-serine  (cytosol)
   Genes: SEEN425_RS16230

201. Phosphoethanolamine Cytidyltransferase (PETHCT), EC 2.7.7.14
   CTP + O-phosphonatoethanaminium(1-) + H+ => CDP-ethanolamine(1-) + Diphosphate  (cytosol)
   Genes: SEEN425_RS02260
   Rhea 24595; KEGG R02038; MetaNetX MNXR102498

202. Alkyl Acylglycerol Phosphoethanolamine Transferase (AGLPET)
   1-alkyl 2-acylglycerol + CDP-ethanolamine(1-) + H+ => 1-alkyl 2-acylglycerol 3-phosphoethanolamine + CMP + H2O  (cytosol)
   Genes: SEEN425_RS24365 or WP_000964138.1

203. S-Adenosyl-L-Methionine:Ethanolamine-Phosphate N-Methyltransferase (r0480), EC 2.1.1.103
   S-Adenosyl-L-methionine + O-phosphonatoethanaminium(1-) <=> N-methylethanolaminium phosphate(1-) + S-Adenosyl-L-homocysteine + H+  (cytosol)
   Genes: WP_000138967.1
   KEGG R02037; MetaNetX MNXR105345

204. CTP:N-methylethanolamine-phosphate cytidylyltransferase (MEAPCT)
   N-methylethanolaminium phosphate(1-) + CTP + H+ <=> CDP-N-methylethanolamine + Diphosphate  (cytosol)
   Genes: SEEN425_RS14770 or WP_000741641.1